Gut microbiome atlas model msp_0145: Thiamine metabolism
Organism: Parasutterella excrementihominis (metagenomic species pangenome msp_0145)
11 reactions.
The model file names no subsystems; reactions are grouped by the subsystem or pathway that their identifiers have in BiGG, VMH, KEGG or MetaCyc, so a group may be only a fragment of its pathway.

- ATP + Toxopyrimidine => ADP + 4-Amino-5-phosphomethyl-2-methylpyrimidine in the cytosol. ATP:4-amino-5-hydroxymethyl-2-methylpyrimidine 5-phosphotransferase (EC 2.7.1.49), no gene assigned.
- ATP + 4-Amino-5-phosphomethyl-2-methylpyrimidine <=> ADP + 4-Amino-2-methyl-5-diphosphomethylpyrimidine in the cytosol. ATP:4-amino-2-methyl-5-phosphomethylpyrimidine phosphotransferase (EC 2.7.4.7), no gene assigned.
- H+ + 4-Methyl-5--2-phosphoethyl-thiazole + 4-Amino-2-methyl-5-diphosphomethylpyrimidine <=> PPi + Thiamine phosphate in the cytosol. 2-Methyl-4-amino-5-hydroxymethylpyrimidine-diphosphate:4-methyl-5- (EC 2.5.1.3), no gene assigned.
- ATP + Thiamine phosphate <=> ADP + TPP in the cytosol. ATP:thiamin-phosphate phosphotransferase (EC 2.7.4.16), no gene assigned.
- H2O + TPP => Phosphate + H+ + Thiamine phosphate in the cytosol. Thiamin diphosphate phosphohydrolase (EC 3.6.1.15), no gene assigned.
- H2O + Thiamine phosphate => Phosphate + H+ + Thiamin in the cytosol. thiamin phosphatase, extracellular (EC 3.1.3.-, 3.1.3.2), no gene assigned.
- ATP + Thiamin => AMP + TPP in the cytosol. ATP:thiamin pyrophosphotransferase (EC 2.7.6.2), no gene assigned.
- ATP + TPP <=> ADP + Thiamin triphosphate in the cytosol. ATP:thiamin pyrophosphotransferase (EC 2.7.4.15, 2.7.6.2), no gene assigned.
- ATP + 4-Methyl-5--2-hydroxyethyl-thiazole => ADP + 4-Methyl-5--2-phosphoethyl-thiazole in the cytosol. ATP:4-methyl-5-(2-hydroxyethyl)-thiazole 2-phosphotransferase (EC 2.7.1.50), no gene assigned.
- Pyruvate + H+ + Glyceraldehyde3-phosphate => CO2 + 1-deoxy-D-xylulose5-phosphate in the cytosol. 1-Deoxy-D-xylulose-5-phosphate pyruvate-lyase (carboxylating) (EC 2.2.1.7), no gene assigned.
- L-Cysteine + C15811 <=> L-Alanine + C15812 in the cytosol. L-cysteine:[ThiI] sulfurtransferase (EC 2.8.1.7), no gene assigned.